Generated by homology with MetaCyc database (JunGeng/Microbiota-D3): chorismate biosynthesis from 3-dehydroquinate
Organism: Bilophila wadsworthia ATCC 49260
5 reactions and 5 genes.

1. 3-dehydroquinate dehydratase (3-DEHYDROQUINATE-DEHYDRATASE-RXN), EC 4.2.1.10
   3-dehydroquinate ⇌ 3-dehydroshikimate + H2O  (system)
   Genes: WP_005025821.1
   Rhea 21099; KEGG R03084

2. shikimate 5-dehydrogenase;shikimate dehydrogenase (SHIKIMATE-5-DEHYDROGENASE-RXN), EC 1.1.1.25
   3-dehydroshikimate + NADPH + H+ → NADP+ + shikimate  (system)
   Genes: WP_029435511.1
   Rhea 17739; KEGG R02413

3. shikimate kinase (SHIKIMATE-KINASE-RXN), EC 2.7.1.71
   ATP + shikimate ⇌ ADP + H+ + shikimate 3-phosphate  (system)
   Genes: WP_029436228.1
   Rhea 13124; KEGG R02412

4. 5-enolpyruvoylshikimate-3-phosphate synthase;3-phosphoshikimate 1-carboxyvinyltransferase (2.5.1.19-RXN), EC 2.5.1.19
   phosphoenolpyruvate + shikimate 3-phosphate ⇌ 5-enolpyruvoyl-shikimate 3-phosphate + phosphate  (system)
   Genes: WP_029436960.1
   Rhea 21259; KEGG R03460

5. chorismate synthase (CHORISMATE-SYNTHASE-RXN), EC 4.2.3.5
   5-enolpyruvoyl-shikimate 3-phosphate → chorismate + phosphate  (system)
   Genes: WP_005026157.1
   Rhea 21021; KEGG R01714

Genes: WP_005026157.1, WP_005025821.1, WP_029436960.1, WP_029436228.1, WP_029435511.1